5-aminoimidazole ribonucleotide biosynthesis I in an organism or community that the file does not name
Subsystem of ecoli_k12_genome (kshitijtandon/fisabio-gapseq-workshop), a genome-scale metabolic model of an organism or community that the file does not name. It holds 5 reactions and 4 genes.

1. 5-phosphoribosylamine:diphosphate phospho-alpha-D-ribosyltransferase (glutamate-amidating), EC 2.4.2.14
   H2O + L-Glutamine + PRPP → PPi + H+ + L-Glutamate + 5-Phosphoribosylamine  (cytosol)
   Genes: NP_416815.1

2. 5-Phospho-D-ribosylamine:glycine ligase (ADP-forming), EC 6.3.4.13, 6.3.1.3
   ATP + Glycine + 5-Phosphoribosylamine → Phosphate + H+ + ADP + GAR  (cytosol)
   Genes: NP_418433.1

3. 10-Formyltetrahydrofolate:5'-phosphoribosylglycinamide formyltransferase, EC 2.1.2.2
   10-Formyltetrahydrofolate + GAR ⇌ H+ + Tetrahydrofolate + N-Formyl-GAR  (cytosol)
   Genes: NP_416995.1

4. 5'-Phosphoribosylformylglycinamide:L-glutamine amido-ligase (ADP-forming), EC 6.3.5.3
   H2O + ATP + L-Glutamine + N-Formyl-GAR → Phosphate + H+ + ADP + L-Glutamate + 5'-Phosphoribosylformylglycinamidine  (cytosol)

5. 2-(Formamido)-N1-(5-phosphoribosyl)acetamidine cyclo-ligase (ADP-forming), EC 6.3.3.1
   ATP + 5'-Phosphoribosylformylglycinamidine → Phosphate + H+ + ADP + AIR  (cytosol)
   Genes: NP_416994.1

Genes: NP_416815.1, NP_418433.1, NP_416994.1, NP_416995.1